GCA_025147325.1 (dienerlab/2026_strain_course): 4-deoxy-L-threo-hex-4-enopyranuronate degradation
Organism: an organism or community that the file does not name
8 reactions and 7 genes.

- ATP + 2-keto-3-deoxygluconate → H+ + ADP + 2-Keto-3-deoxy-6-phosphogluconate in the cytosol. ATP:2-dehydro-3-deoxy-D-gluconate 6-phosphotransferase (EC 2.7.1.178, 2.7.1.45), encoded by CP102262_1_1532 or CP102262_1_2134. MetaNetX MNXR97216.
- 2-Keto-3-deoxy-6-phosphogluconate ⇌ Pyruvate + Glyceraldehyde3-phosphate in the cytosol. 2-dehydro-3-deoxy-D-gluconate-6-phosphate D-glyceraldehyde-3-phosphate-lyase (EC 4.1.2.55, 4.1.2.14), no gene assigned. KEGG R05605; MetaNetX MNXR97897.
- 2-Dehydro-3-deoxy-D-galactonate 6-phosphate ⇌ Pyruvate + Glyceraldehyde3-phosphate in the cytosol. 2-dehydro-3-deoxy-D-galactonate-6-phosphate D-glyceraldehyde-3-phosphate-lyase (pyruvate-forming) (EC 4.1.2.55, 4.1.2.14), no gene assigned. KEGG R01064; MetaNetX MNXR97220.
- (2R)-2-hydroxy-4-oxopentanedioate ⇌ Pyruvate + Glyoxalate in the cytosol. D-4-Hydroxy-2-oxoglutarate glyoxylate-lyase (EC 4.1.1.112), encoded by CP102262_1_1468 or CP102262_1_2868.
- NAD + 2-keto-3-deoxygluconate ⇌ H+ + NADH + 2,5-Diketo-3-deoxy-D-gluconate in the cytosol. 2-Dehydro-3-deoxy-D-gluconate:NAD+ 5-oxidoreductase (EC 1.1.1.127), encoded by CP102262_1_632. MetaNetX MNXR107048.
- 5-Dehydro-4-deoxy-D-glucuronate ⇌ 2,5-Diketo-3-deoxy-D-gluconate in the cytosol. 5-Dehydro-4-deoxy-D-glucuronate ketol-isomerase (EC 5.3.1.17), encoded by CP102262_1_633 or CP102262_1_65. KEGG R04383; MetaNetX MNXR108856.
- 5-keto-4-deoxyuronate ⇌ 2,5-diketo-3-deoxygluconate in the cytosol. 4-deoxy-L-threo-5-hexulose uronate isomerase (EC 5.3.1.17), encoded by CP102262_1_633 or CP102262_1_65.
- ATP + 2-keto-3-deoxygluconate → H+ + ADP + 2-Dehydro-3-deoxy-D-galactonate 6-phosphate in the cytosol. ATP:2-dehydro-3-deoxy-D-gluconate 6-phosphotransferase (EC 2.7.1.178, 2.7.1.45), encoded by CP102262_1_1532 or CP102262_1_2134.

Genes: CP102262_1_1532, CP102262_1_2134, CP102262_1_632, CP102262_1_633, CP102262_1_65, CP102262_1_1468, CP102262_1_2868